Path2Models BMID000000141065: Reactions with no subsystem (part 7 of 7)
Organism: Enterobacter cloacae EcWSU1
944 reactions and 713 genes.

792. MNXR22117_i, EC 3.2.1.23
   H2O + XLXG xyloglucan oligosaccharide <-> beta-D-galactose + XXXG xyloglucan oligosaccharide  (intracellular)
   Genes: MetaCyc_GHCE_1014_MONOMER or MetaCyc_GHCE_1634_MONOMER

793. MNXR22118_i, EC 3.2.1.23
   2 H2O + XLLG xyloglucan oligosaccharide <-> 2 beta-D-galactose + XXXG xyloglucan oligosaccharide  (intracellular)
   Genes: MetaCyc_GHCE_1014_MONOMER or MetaCyc_GHCE_1634_MONOMER

794. MNXR61701_i, EC 3.2.1.23
   H2O + a beta-D-galactoside <-> beta-D-galactose + a non galactosylated galactose acceptor  (intracellular)
   Genes: MetaCyc_GHCE_1014_MONOMER or MetaCyc_GHCE_1634_MONOMER

795. MNXR63914_i, EC 3.2.1.-
   alpha-lactose <-> beta-(1->6)-galactobiose  (intracellular)
   Genes: MetaCyc_GHCE_1014_MONOMER or MetaCyc_GHCE_1634_MONOMER

796. R09093 (MNXR18591_i)
   (6R)-5,10-methylenetetrahydrofolate + H2O <-> formaldehyde + (6S)-5,6,7,8-tetrahydrofolate  (intracellular)
   KEGG R09093

797. Bromochloromethane halidohydrolase (MNXR6753_i), EC 3.8.1.1
   H2O + bromochloromethane <-> 2 H(+) + Cl(-) + formaldehyde + bromide  (intracellular)
   Genes: MetaCyc_GHCE_2241_MONOMER
   KEGG R03523

798. MNXR20904_i
   H2O + 3-chlorobenzoate <-> H(+) + Cl(-) + 3-hydroxybenzoate  (intracellular)

799. chloride:hydrogen-peroxide oxidoreductase (MNXR56638_i), EC 1.11.1.10, 1.11.1.-
   2 H2O + chloride salt <-> H(+) + hydrogen peroxide + A + Cl(-)  (intracellular)
   Genes: MetaCyc_GHCE_897_MONOMER or MetaCyc_GHCE_1230_MONOMER or MetaCyc_GHCE_2589_MONOMER
   KEGG R00052

800. MNXR61712_i, EC 3.2.1.52
   an N-acetyl-β-D-hexosaminide + H2O <-> an N-acetyl-β-D-hexosamine + A  (intracellular)
   Genes: MetaCyc_GHCE_480_MONOMER or MetaCyc_GHCE_1747_MONOMER

801. MNXR61702_i, EC 3.2.1.24
   A + alpha-D-mannose <-> H2O + alpha-D-mannoside  (intracellular)
   Genes: MetaCyc_GHCE_472_MONOMER or MetaCyc_GHCE_1317_MONOMER

802. MNXR62026_i, EC 2.1.2.9
   (6S)-5,6,7,8-tetrahydrofolate + N-formylmethionyl-tRNA(fMet) <-> 10-formyltetrahydrofolate(2-) + L-methionyl-tRNA(fMet)  (intracellular)
   Genes: MetaCyc_GHCE_4177_MONOMER

803. MNXR22144_i, EC 3.1.1.32
   H2O + 1-palmitoyl-2-linoleoyl-phosphatidylcholine <-> H(+) + palmitate + 2-18:2(9Z,12Z)-lysophosphatidylcholine  (intracellular)
   Genes: MetaCyc_GHCE_4453_MONOMER

804. citrate hydroxymutase (MNXR30608_i), EC 4.2.1.3
   isocitrate(3-) <-> citrate  (intracellular)
   Genes: EcWSU1_00735 or EcWSU1_02505
   KEGG R01324

805. MNXR62766_i, EC 6.3.2.38
   2 H(+) + N(2)-citryl-N(6)-acetyl-N(6)-hydroxylysine + 2 ADP + 2 phosphate <-> citrate + H2O + N(6)-acetyl-N(6)-hydroxy-L-lysine zwitterion + 2 ATP  (intracellular)
   Genes: MetaCyc_GHCE_2973_MONOMER

806. MNXR62767_i, EC 6.3.2.39
   H2O + N(6)-acetyl-N(6)-hydroxy-L-lysine zwitterion + 2 ATP + N(2)-citryl-N(6)-acetyl-N(6)-hydroxylysine <-> 2 H(+) + aerobactin + 2 ADP + 2 phosphate  (intracellular)
   Genes: MetaCyc_GHCE_2975_MONOMER

807. 3-isopropylmalate dehydratase (MNXR6217_i), EC 4.2.1.33
   (2S)-2-isopropylmalate(2-) <-> (2R,3S)-3-isopropylmalate(2-)  (intracellular)
   Genes: EcWSU1_00686 or EcWSU1_00685 or MetaCyc_GHCE_706_MONOMER or MetaCyc_GHCE_707_MONOMER
   KEGG R10170

808. MNXR2316_i, EC 6.3.3.2
   (6R)-5,10-methenyltetrahydrofolate + ADP + phosphate <-> (6S)-5-formyltetrahydrofolate(2-) + ATP  (intracellular)
   Genes: MetaCyc_GHCE_3787_MONOMER

809. MNXR62122_i, EC 2.7.1.16
   H(+) + L-xylulose 5-phosphate(2-) + ADP <-> L(or D)-ribulose + ATP  (intracellular)
   Genes: MetaCyc_GHCE_697_MONOMER

810. MNXR5448_i, EC 2.7.1.16
   H(+) + ADP + L-ribulose 5-phosphate(2-) <-> ATP + L-ribulose  (intracellular)

811. MNXR5440_i, EC 5.3.1.4
   L-ribulose <-> L-arabinopyranose  (intracellular)
   Genes: MetaCyc_GHCE_696_MONOMER

812. MNXR21967_i, EC 3.2.1.172
   H2O + 2-O-(4-deoxy-beta-L-threo-hex-4-enopyranuronosyl)-alpha-L-rhamnopyranose <-> alpha-L-rhamnopyranose + 5-dehydro-4-deoxy-D-glucuronate  (intracellular)
   Genes: MetaCyc_GHCE_2850_MONOMER

813. MNXR24256_i, EC 5.1.3.-, 5.1.3.n3
   beta-L-rhamnopyranose <-> alpha-L-rhamnopyranose  (intracellular)
   Genes: MetaCyc_GHCE_4563_MONOMER

814. RXN-14006
   S-methyl-5-thio-D-ribulose 1-phosphate(2-) <-> 1-methylthio-xylulose 5-phosphate: C6H11O7PS  (intracellular)

815. benzoyl-CoA:benzyl alcohol O-benzoyltransferase (MNXR9281_i), EC 2.3.1.196
   CoA + benzyl benzoate <-> benzoyl-CoA + benzyl alcohol  (intracellular)
   KEGG R09528

816. MNXR9766_i, EC 3.1.2.23
   H2O + benzoyl-CoA <-> H(+) + CoA + benzoate  (intracellular)

817. MNXR21353_i
   H2O + benzyl benzoate <-> H(+) + benzoate + benzyl alcohol  (intracellular)

818. MNXR22022_i, EC 3.1.1.1
   H2O + benzyl-6-hydroxy-2-cyclohexene-on-oyl <-> H(+) + benzyl alcohol + 6-hydroxy-2-cyclohexen-one-carboxylate  (intracellular)
   Genes: MetaCyc_GHCE_4286_MONOMER

819. MNXR22021_i, EC 3.1.1.1
   H2O + salicyl-6-hydroxy-2-cyclohexene-on-oyl <-> H(+) + salicyl alcohol + 6-hydroxy-2-cyclohexen-one-carboxylate  (intracellular)
   Genes: MetaCyc_GHCE_4286_MONOMER

820. MNXR56429_i, EC 3.1.3.3
   H(+) + serine zwitterion + phosphate <-> H(+) + O-phosphonatooxyserine(2-) + H2O  (intracellular)
   Genes: MetaCyc_GHCE_629_MONOMER

821. MNXR6607_i, EC 3.3.2.10
   a glycol <-> an epoxide + H2O  (intracellular)
   Genes: MetaCyc_GHCE_2089_MONOMER

822. cyclic bis(3->5')diguanylate 3-guanylylhydrolase (MNXR8829_i), EC 3.1.4.52
   H2O + c-di-GMP(2-) <-> H(+) + pGpG(3-)  (intracellular)
   Genes: MetaCyc_GHCE_2790_MONOMER or MetaCyc_GHCE_3366_MONOMER or MetaCyc_GHCE_4403_MONOMER
   KEGG R08991

823. MNXR61726_i, EC 3.2.1.78
   H2O + mannan <-> mannotetraose  (intracellular)
   Genes: MetaCyc_GHCE_1779_MONOMER or MetaCyc_GHCE_3750_MONOMER

824. MNXR62091_i
   2 H(+) + (E)-cinnamoyl-CoA(4-) <-> 3-phenylpropionyl-CoA  (intracellular)

825. MNXR20028_i, EC 4.2.99.18
   a 3'-terminal unsaturated sugar + a 5'-phosphopolynucleotide <-> a DNA containing abasic site  (intracellular)
   Genes: MetaCyc_GHCE_1970_MONOMER

826. MNXR61737_i, EC 3.2.2.17
   a DNA containing pyrimidine dimer + H2O <-> a DNA containing abasic site  (intracellular)
   Genes: MetaCyc_GHCE_231_MONOMER

827. MNXR63859_i, EC 3.1.11.5
   double-stranded DNA <-> a 5'-phosphooligonucleotide  (intracellular)
   Genes: MetaCyc_GHCE_3695_MONOMER or MetaCyc_GHCE_3696_MONOMER or MetaCyc_GHCE_3698_MONOMER

828. MNXR56026_i, EC 6.3.2.-
   H(+) + UDP-N-acetylmuramoyl-L-alanyl-D-gamma-glutamyl-meso-2,6-diaminoheptanedioate(4-) + ADP + phosphate <-> ATP + UDP-N-acetyl-alpha-D-muramate + L-Ala-D-Glu-meso-A2pm  (intracellular)
   Genes: MetaCyc_GHCE_453_MONOMER

829. ATP:1,6-anhydro-N-acetylmuramate 6-phosphotransferase (MNXR726_i), EC 2.7.1.170
   H2O + 1,6-anhydro-N-acetyl-beta-muramate + ATP <-> H(+) + N-acetyl-beta-muramate 6-phosphate + ADP  (intracellular)
   Genes: MetaCyc_GHCE_1963_MONOMER
   KEGG R09640

830. Adenosine 3',5'-bisphosphate 3'-phosphohydrolase (MNXR965_i), EC 3.1.3.7
   H2O + adenosine 3',5'-bisphosphate <-> AMP + phosphate  (intracellular)
   Genes: MetaCyc_GHCE_426_MONOMER
   KEGG R00188

831. MNXR24228_i, EC 3.5.1.28
   GlcNAc-1,6-anhMurNAc-L-Ala-γ-D-Glu-DAP-D-Ala + H2O <-> N-acetyl-β-D-glucosamine(anhydrous)-N-acetylmuramate + L-alanyl-gamma-D-glutamyl-meso-diaminopimelate-D-alanine  (intracellular)
   Genes: MetaCyc_GHCE_386_MONOMER or MetaCyc_GHCE_1473_MONOMER or MetaCyc_GHCE_3329_MONOMER or MetaCyc_GHCE_3693_MONOMER

832. MNXR63890_i, EC 3.2.1.52
   N-acetyl-beta-D-glucosamine + 1,6-anhydro-N-acetyl-beta-muramate <-> N-acetyl-β-D-glucosamine(anhydrous)-N-acetylmuramate + H2O  (intracellular)
   Genes: MetaCyc_GHCE_480_MONOMER or MetaCyc_GHCE_1747_MONOMER

833. MNXR9192_i, EC 5.4.99.27
   a tRNA pseudouridine13 <-> a tRNA uridine13  (intracellular)
   Genes: MetaCyc_GHCE_3673_MONOMER

834. MNXR9193_i, EC 5.4.99.28
   a tRNA pseudouridine32 <-> a tRNA uridine32  (intracellular)
   Genes: MetaCyc_GHCE_248_MONOMER or MetaCyc_GHCE_1776_MONOMER or MetaCyc_GHCE_3473_MONOMER or MetaCyc_GHCE_3673_MONOMER

835. MNXR9190_i, EC 5.4.99.25
   a tRNA pseudouridine55 <-> a tRNA uridine55  (intracellular)
   Genes: MetaCyc_GHCE_3673_MONOMER

836. MNXR9191_i, EC 5.4.99.26
   a tRNA pseudouridine65 <-> a tRNA uridine65  (intracellular)
   Genes: MetaCyc_GHCE_3673_MONOMER

837. MNXR62606_i, EC 3.1.1.29
   H2O + Asn-tRNA(Asn) <-> 2 H(+) + L-asparagine zwitterion + tRNA(Asn)  (intracellular)
   Genes: MetaCyc_GHCE_2697_MONOMER

838. MNXR61867_i, EC 2.7.1.55
   H(+) + D-allose-6-phosphate + ADP <-> ATP + beta-D-allose  (intracellular)
   Genes: MetaCyc_GHCE_316_MONOMER

839. MNXR19906_i, EC 3.4.21.88
   cleaved repressor LexA <-> repressor LexA  (intracellular)
   Genes: MetaCyc_GHCE_270_MONOMER

840. MNXR61727_i, EC 3.2.1.8
   H2O + a (1→4)-β-D-xylan <-> xylotetraose  (intracellular)

841. MNXR61705_i, EC 3.2.1.37
   H2O + xylotetraose <-> beta-D-xylose  (intracellular)
   Genes: MetaCyc_GHCE_495_MONOMER

842. MNXR20632_i, EC 2.7.11.5
   a phosphorylated isocitrate dehydrogenase + ADP <-> an isocitrate dehydrogenase + ATP  (intracellular)
   Genes: MetaCyc_GHCE_244_MONOMER

843. MNXR61689_i, EC 3.2.1.14
   H2O + chitin <-> chitodextrin  (intracellular)
   Genes: MetaCyc_GHCE_1491_MONOMER or MetaCyc_GHCE_1806_MONOMER

844. MNXR62644_i, EC 3.2.1.14
   H2O + chitodextrin <-> beta-D-GlcpNAc-(1->4)-beta-D-GlcpNAc-(1->4)-beta-D-GlcpNAc  (intracellular)
   Genes: MetaCyc_GHCE_1491_MONOMER or MetaCyc_GHCE_1806_MONOMER

845. MNXR62645_i, EC 3.2.1.52
   H2O + beta-D-GlcpNAc-(1->4)-beta-D-GlcpNAc-(1->4)-beta-D-GlcpNAc <-> N-acetyl-D-glucosamine + N,N'-diacetylchitobiose  (intracellular)
   Genes: MetaCyc_GHCE_480_MONOMER or MetaCyc_GHCE_1747_MONOMER

846. MNXR62643_i, EC 3.2.1.14
   H2O + chitodextrin <-> N,N'-diacetylchitobiose  (intracellular)
   Genes: MetaCyc_GHCE_1489_MONOMER or MetaCyc_GHCE_1491_MONOMER or MetaCyc_GHCE_1806_MONOMER

847. MNXR37580_i, EC 3.2.1.-
   H2O + chitin <-> N,N'-diacetylchitobiose  (intracellular)
   Genes: MetaCyc_GHCE_1491_MONOMER or MetaCyc_GHCE_1806_MONOMER

848. MNXR63865_i, EC 3.4.23.51
   a C terminal 32 aminoacid peptide + a large subunit of hydrogenase 3 <-> a precursor of large subunit of hydrogenase 3 + H2O  (intracellular)
   Genes: MetaCyc_GHCE_3609_MONOMER

849. MNXR19869_i, EC 3.4.21.105
   cleaved type-1 transmembrane domains <-> type-1 transmembrane domains  (intracellular)
   Genes: MetaCyc_GHCE_4295_MONOMER

850. MNXR20567_i, EC 2.7.1.59
   H(+) + N-acetyl-D-glucosamine 6-phosphate + ADP <-> N-acetyl-beta-D-glucosamine + ATP  (intracellular)
   Genes: MetaCyc_GHCE_1759_MONOMER

851. MNXR24194_i, EC 5.99.1.-
   a DNA segment <-> a DNA segment in reverse orientation  (intracellular)
   Genes: MetaCyc_GHCE_3584_MONOMER

852. MNXR62415_i, EC 3.2.1.52
   H2O + an N-acetyl-D-galactosalaminyl-[glycoprotein] <-> Polysaccharide + N-acetyl-beta-D-galactosamine  (intracellular)
   Genes: MetaCyc_GHCE_480_MONOMER or MetaCyc_GHCE_1747_MONOMER

853. MNXR5372_i, EC 2.7.1.17
   H(+) + D-xylulose 5-phosphate(2-) + ADP <-> ATP + D-xylulose  (intracellular)
   Genes: MetaCyc_GHCE_173_MONOMER

854. MNXR32942_i, EC 5.3.1.5
   aldehydo-D-xylose <-> D-xylulose  (intracellular)
   Genes: MetaCyc_GHCE_172_MONOMER

855. MNXR62139_i, EC 3.1.1.81
   H2O + N-butyryl-L-homoserine lactone <-> H(+) + N-(butyryl)-L-homoserine  (intracellular)
   Genes: MetaCyc_GHCE_2608_MONOMER

856. MNXR24096_i, EC 1.14.13.105
   H(+) + 3-isopropenyl-6-oxoheptanoate <-> 7-hydroxy-4-isopropenyl-7-methyloxepan-2-one  (intracellular)

857. MNXR12096_i, EC 3.1.1.81
   H2O + AAI <-> H(+) + N-(3-oxooctanoyl)-L-homoserine  (intracellular)
   Genes: MetaCyc_GHCE_2608_MONOMER

858. MNXR63184_i
   2-acylglycerol <-> a monoacylglycerol  (intracellular)

859. MNXR58744_i, EC 3.1.1.81
   H2O + N-(3-oxohexanoyl)homoserine lactone <-> H(+) + N-(3-oxohexanoyl)-L-homoserine  (intracellular)
   Genes: MetaCyc_GHCE_2608_MONOMER

860. MNXR5721_i, EC 2.7.1.53
   H(+) + L-xylulose 5-phosphate(2-) + ADP <-> L-xylulose + ATP  (intracellular)
   Genes: MetaCyc_GHCE_157_MONOMER

861. MNXR20815_i, EC 3.1.1.81
   H2O + HAI-1 <-> H(+) + N-(3-hydroxybutanoyl)-L-homoserine  (intracellular)
   Genes: MetaCyc_GHCE_2608_MONOMER

862. MNXR19630_i, EC 3.1.1.81
   H2O + an acyl-homoserine lactone <-> an acyl-L-homoserine  (intracellular)
   Genes: MetaCyc_GHCE_2608_MONOMER

863. MNXR12158_i, EC 3.1.1.81
   H2O + VAI-2 <-> H(+) + N-(octanoyl)-L-homoserine  (intracellular)
   Genes: MetaCyc_GHCE_2608_MONOMER

864. MNXR22398_i
   2,3-diketogulonate <-> 2-carboxy-L-xylonolactone  (intracellular)

865. MNXR22399_i
   H2O + 2-carboxy-L-xylonolactone <-> H(+) + 2-carboxy-L-threo-pentonate  (intracellular)

866. MNXR12095_i, EC 3.1.1.81
   H2O + N-(3-oxododecanoyl)homoserine lactone <-> H(+) + N-(3-oxododecanoyl)-L-homoserine  (intracellular)
   Genes: MetaCyc_GHCE_2608_MONOMER

867. MNXR22400_i
   cyclic- 3,4-O-oxalyl-L-threonate <-> cyclic-2,3-O-oxalyl-L-threonate  (intracellular)

868. MNXR22035_i, EC 4.2.2.24
   2-O-(4-deoxy-beta-L-threo-hex-4-enopyranuronosyl)-alpha-L-rhamnopyranose + α-D-galacturonate-[rhamnogalacturonan I oligosaccharide] <-> 4-deoxy-4,5-unsaturated D-galactopyranosyluronate-[rhamnogalacturonan I oligosaccharide]  (intracellular)

869. MNXR21966_i, EC 4.2.2.23
   H2O + a rhamnogalacturonan type I <-> 4-deoxy-4,5-unsaturated D-galactopyranosyluronate-[rhamnogalacturonan I oligosaccharide] + [rhamnogalacturonan I oligosaccharide]-α-L-rhamnose  (intracellular)

870. MNXR9197_i, EC 5.4.99.20
   a 23S rRNA pseudouridine2457 <-> a 23S rRNA uridine2457  (intracellular)
   Genes: MetaCyc_GHCE_248_MONOMER or MetaCyc_GHCE_1776_MONOMER or MetaCyc_GHCE_3473_MONOMER

871. MNXR9199_i, EC 5.4.99.22
   a pseudouridine2605 in 23S rRNA <-> a 23S rRNA uridine2605  (intracellular)
   Genes: MetaCyc_GHCE_248_MONOMER or MetaCyc_GHCE_1776_MONOMER or MetaCyc_GHCE_2563_MONOMER or MetaCyc_GHCE_3473_MONOMER

872. MNXR21745_i, EC 5.4.99.24
   a 23S rRNA pseudouridine955/2504/2580 <-> a 23S rRNA uridine955/2504/2580  (intracellular)
   Genes: MetaCyc_GHCE_248_MONOMER or MetaCyc_GHCE_1725_MONOMER or MetaCyc_GHCE_1776_MONOMER or MetaCyc_GHCE_3473_MONOMER

873. MNXR9198_i, EC 5.4.99.21
   a 23S rRNA pseudouridine2604 <-> a uridine2604 in 23S rRNA  (intracellular)
   Genes: MetaCyc_GHCE_248_MONOMER or MetaCyc_GHCE_1776_MONOMER or MetaCyc_GHCE_3473_MONOMER

874. MNXR21744_i, EC 5.4.99.23
   a 23S rRNA pseudouridine1911/1915/1917 <-> a 23S rRNA uridine1911/1915/1917  (intracellular)
   Genes: MetaCyc_GHCE_248_MONOMER or MetaCyc_GHCE_1776_MONOMER or MetaCyc_GHCE_3473_MONOMER

875. MNXR63109_i
   H2O + a lipopolysaccharide <-> O-polysaccharide + lipid A-core  (intracellular)
   Genes: MetaCyc_GHCE_116_MONOMER

876. MNXR63909_i
   colanic acid + lipid A-core <-> MLPS + H2O  (intracellular)
   Genes: MetaCyc_GHCE_116_MONOMER

877. MNXR63919_i
   3-trans,5-cis-tetradecadienoyl-CoA <-> 2-trans,5-cis-tetradecadienoyl-CoA  (intracellular)

878. MNXR24269_i
   H2O + 2-trans,5-cis-tetradecadienoyl-CoA <-> 3-hydroxy-5-cis-tetradecenoyl-CoA  (intracellular)
   Genes: MetaCyc_GHCE_2106_MONOMER or MetaCyc_GHCE_2107_MONOMER or MetaCyc_GHCE_2544_MONOMER

879. MNXR20621_i, EC 1.11.1.7
   2 H2O + 2 a phenoxyl radical of a phenolic donor <-> a phenolic donor + hydrogen peroxide  (intracellular)
   Genes: MetaCyc_GHCE_1663_MONOMER

880. MNXR20037_i, EC 5.3.3.14
   a cis-Δ3-decenoyl-[acp] <-> a trans-Δ2-decenoyl-[acp]  (intracellular)

881. MNXR21218_i, EC 1.11.2.-
   H2O + phenoxy radical VI <-> 2 H(+) + phenoxy radical VII + hydrogen peroxide  (intracellular)
   Genes: MetaCyc_GHCE_1663_MONOMER

882. MNXR21219_i, EC 1.11.2.-
   H2O + phenoxy radical VI <-> phenoxy radical VIII + hydrogen peroxide  (intracellular)
   Genes: MetaCyc_GHCE_1663_MONOMER

883. MNXR24139_i, EC 3.2.2.23
   an AP(apurinic or apyrimidinic) site created by glycosylic bond cleavage <-> a damaged DNA (purine or pyrimidine)  (intracellular)
   Genes: MetaCyc_GHCE_107_MONOMER

884. MNXR19809_i, EC 3.2.1.99
   a (1->5)-α-L-arabinan oligosaccharide <-> an L-arabinan + H2O  (intracellular)

885. MNXR37949_i, EC 3.2.1.177
   H2O + xylan <-> alpha-D-xylose  (intracellular)
   Genes: MetaCyc_GHCE_85_MONOMER

886. ATP:D-hexose 6-phosphotransferase (MNXR11794_i), EC 2.7.1.1
   H(+) + D-hexose 6-phosphate + ADP <-> D-hexose + ATP  (intracellular)
   Genes: MetaCyc_GHCE_3286_MONOMER
   KEGG R02848

887. MNXR24324_i, EC 3.1.13.1
   AMP + RNase II substrate with no poly-A tail <-> RNase II poly-A substrate mRNA  (intracellular)
   Genes: MetaCyc_GHCE_1947_MONOMER or MetaCyc_GHCE_3205_MONOMER or MetaCyc_GHCE_4135_MONOMER

888. D-5-monosubstituted-hydantoin racemase (MNXR24014_i), EC 5.1.99.5
   a D-5-monosubstituted hydantoin <-> an L-5-monosubstituted hydantoin  (intracellular)
   Genes: MetaCyc_GHCE_1616_MONOMER
   KEGG R09704

889. MNXR63743_i
   L-5-benzyl-hydantoin <-> D-5-benzyl-hydantoin  (intracellular)
   Genes: MetaCyc_GHCE_1616_MONOMER

890. D-arabinose-5-phosphate aldose-ketose-isomerase (MNXR300_i), EC 5.3.1.13
   D-arabinose 5-phosphate <-> D-ribulose 5-phosphate(2-)  (intracellular)
   Genes: MetaCyc_GHCE_4084_MONOMER
   KEGG R01530

891. MNXR4586_i, EC 2.7.1.16, 2.7.1.47
   H(+) + D-ribulose 5-phosphate(2-) + ADP <-> ATP + D-ribulose  (intracellular)

892. 2-O-(6-phospho-alpha-D-mannosyl)-D-glycerate 6-phosphomannohydrolase (MNXR3428_i), EC 3.2.1.170
   H2O + 2-O-(6-phospho-alpha-D-mannosyl)-D-glycerate <-> D-glycerate + D-mannopyranose 6-phosphate(2-)  (intracellular)
   Genes: MetaCyc_GHCE_472_MONOMER or MetaCyc_GHCE_1317_MONOMER
   KEGG R09645

893. MNXR62102_i, EC 2.5.1.17
   ATP + cob(I)yrinate a,c-diamide <-> adenosylcob(III)yrinate a,c-diamide + triphosphate(4-)  (intracellular)
   Genes: MetaCyc_GHCE_2562_MONOMER

894. MNXR61929_i, EC 4.1.99.3
   cyclobutadipyrimidine <-> DNA-Adjacent-Pyrimidines  (intracellular)
   Genes: MetaCyc_GHCE_1299_MONOMER

895. MNXR48354_i, EC 5.4.99.12
   a tRNA pseudouridine38-40 <-> a tRNA uridine38-40  (intracellular)
   Genes: MetaCyc_GHCE_692_MONOMER or MetaCyc_GHCE_2146_MONOMER or MetaCyc_GHCE_3256_MONOMER or MetaCyc_GHCE_3642_MONOMER or MetaCyc_GHCE_3673_MONOMER or MetaCyc_GHCE_4050_MONOMER

896. MNXR62109_i, EC 3.7.1.-
   H(+) + 5-dehydro-2-deoxy-D-gluconate <-> H(+) + 3D-3,5/4-trihydroxycyclohexane-1,2-dione + H2O  (intracellular)

897. MNXR56795_i, EC 4.2.1.44
   H(+) + 3D-3,5/4-trihydroxycyclohexane-1,2-dione + H2O <-> 2D-2,3,5/4,6-pentahydroxycyclohexanone  (intracellular)
   Genes: MetaCyc_GHCE_3375_MONOMER

898. MNXR62919_i, EC 3.1.3.27
   H2O + phosphatidylglycerophosphate (1-octadecenoyl(9Z), 2-palmitoyl) <-> phosphate + 1-18:1-2-16:0-phosphatidylglycerol  (intracellular)
   Genes: MetaCyc_GHCE_2552_MONOMER

899. MNXR12826_i, EC 3.4.17.11
   H2O + folate <-> 4-\{[(2-amino-4-hydroxypteridin-6-yl)methyl]amino\}benzoate + glutamate(1-)  (intracellular)
   Genes: MetaCyc_GHCE_1203_MONOMER

900. MNXR2850_i, EC 5.3.1.12
   D-galacturonate <-> D-tagaturonate  (intracellular)
   Genes: MetaCyc_GHCE_3988_MONOMER

901. MNXR24357_i
   2 H2O + (2,3-dihydroxybenzoylserine)3 <-> 3 N-(2,3-dihydroxybenzoyl)-L-serinate  (intracellular)
   Genes: MetaCyc_GHCE_1190_MONOMER

902. MNXR1900_i
   3 H2O + enterobactin <-> 3 H(+) + 3 N-(2,3-dihydroxybenzoyl)-L-serinate  (intracellular)
   Genes: MetaCyc_GHCE_1190_MONOMER

903. MNXR61838_i, EC 5.99.1.3
   ATP + double-stranded DNA <-> a negatively supercoiled DNA + ADP + phosphate  (intracellular)
   Genes: MetaCyc_GHCE_4_MONOMER or MetaCyc_GHCE_3180_MONOMER

904. MNXR20040_i, EC 5.99.1.2
   a negatively supercoiled DNA <-> a relaxed DNA  (intracellular)
   Genes: MetaCyc_GHCE_1813_MONOMER or MetaCyc_GHCE_2558_MONOMER or MetaCyc_GHCE_3883_MONOMER or MetaCyc_GHCE_3900_MONOMER

905. MNXR9196_i, EC 5.4.99.19
   a 16S rRNA pseudouridine516 <-> a 16S rRNA uridine516  (intracellular)
   Genes: MetaCyc_GHCE_3153_MONOMER

906. MNXR24282_i
   H(+) + ADP + 4-hydroxy-2,3-pentanedione-5-phosphate <-> (S)-4,5-dihydroxypentane-2,3-dione + ATP  (intracellular)
   Genes: MetaCyc_GHCE_3980_MONOMER

907. MNXR20792_i
   (S)-4,5-dihydroxypentane-2,3-dione <-> (2S,4S)-2-methyl-2,4-dihydroxydihydrofuran-3-one  (intracellular)

908. MNXR20794_i
   H2O + (2S,4S)-2-methyl-2,4-dihydroxydihydrofuran-3-one <-> (2S,4S)-2-methyl-2,3,3,4-tetrahydroxytetrahydrofuran  (intracellular)

909. MNXR62124_i
   (S)-4,5-dihydroxypentane-2,3-dione <-> (2R,4S)-2-methyl-2,4-dihydroxydihydrofuran-3-one  (intracellular)

910. MNXR62125_i
   H2O + (2R,4S)-2-methyl-2,4-dihydroxydihydrofuran-3-one <-> (2R,4S)-2-methyltetrahydrofuran-2,3,3,4-tetrol  (intracellular)

911. MNXR49556_i
   an epoxyqueuosine34 in tRNA <-> queuosine at position 34 of a tRNA  (intracellular)
   Genes: MetaCyc_GHCE_383_MONOMER

912. MNXR24281_i
   4-hydroxy-2,3-pentanedione-5-phosphate <-> an unknown C3 fragment + 2-phosphonatoglycolate(3-)  (intracellular)
   Genes: MetaCyc_GHCE_3973_MONOMER

913. RXN-14026
   CMP + H2O <-> cytidine + phosphate  (intracellular)

914. MNXR63873_i, EC 2.7.7.-
   single-stranded DNA <-> a short RNA Segment  (intracellular)
   Genes: MetaCyc_GHCE_3932_MONOMER

915. MNXR24231_i, EC 5.1.1.-, 5.1.1.n1
   L-alanyl-D-glutamate <-> L-alanyl-L-glutamate  (intracellular)
   Genes: MetaCyc_GHCE_2504_MONOMER

916. MNXR49853_i, EC 3.4.-.-
   H2O + peptidoglycan D-alanyl-DAP crosslink <-> peptidoglycan tetrapeptide, glycan chain 1 + peptidoglycan tetrapeptide, glycan chain 2  (intracellular)
   Genes: MetaCyc_GHCE_3105_MONOMER

917. D-ribose pyranase (MNXR17944_i), EC 5.-.-.-, 5.4.99.-, 5.5.1.n1
   beta-D-ribopyranose <-> beta-D-ribose  (intracellular)
   Genes: MetaCyc_GHCE_4619_MONOMER
   KEGG R08247

918. MNXR24134_i
   selenophosphate + tRNA containing 5-methylaminomethyl-2-thiouridylate <-> tRNA containing 5-methylaminomethyl-2-selenouridine + unknown  (intracellular)
   Genes: MetaCyc_GHCE_1060_MONOMER

919. MNXR58824_i, EC 2.7.1.167
   H(+) + D-glycero-beta-D-manno-heptose 1,7-bisphosphate + ADP <-> D-glycero-D-manno-heptose 7-phosphate + ATP  (intracellular)
   Genes: MetaCyc_GHCE_3912_MONOMER

920. D-glycero-beta-D-manno-heptose-7-phosphate aldose-ketose-isomerase (MNXR19002_i), EC 5.3.1.28
   sedoheptulose 7-phosphate(2-) <-> D-glycero-D-manno-heptose 7-phosphate  (intracellular)
   Genes: MetaCyc_GHCE_864_MONOMER
   KEGG R09768

921. MNXR63918_i, EC 3.1.2.-
   H2O + 3-trans,5-cis-tetradecadienoyl-CoA <-> H(+) + CoA + 3-trans,5-cis-tetradecadienoate  (intracellular)
   Genes: MetaCyc_GHCE_1006_MONOMER

922. MNXR20312_i
   a protein with oxidized disulfide bonds <-> a protein with reduced sulfide groups  (intracellular)
   Genes: MetaCyc_GHCE_4674_MONOMER or MetaCyc_GHCE_4712_MONOMER or MetaCyc_GHCE_2287_MONOMER

923. MNXR20038_i, EC 5.3.4.1
   a protein with correct disulfide bonds <-> a protein with incorrect disulfide bonds  (intracellular)
   Genes: MetaCyc_GHCE_2286_MONOMER

924. beta-Lactamhydrolase (MNXR37040_i), EC 3.5.2.6
   beta-lactam + H2O <-> a substituted β-amino acid  (intracellular)
   Genes: MetaCyc_GHCE_368_MONOMER or MetaCyc_GHCE_2258_MONOMER
   KEGG R03743

925. MNXR24217_i, EC 3.2.1.-
   a peptidoglycan polymer <-> a peptidoglycan polymer with GlcNAc end + a peptidoglycan polymer with 1,6-anhydromuropeptide end  (intracellular)
   Genes: MetaCyc_GHCE_635_MONOMER or MetaCyc_GHCE_846_MONOMER or MetaCyc_GHCE_3433_MONOMER or MetaCyc_GHCE_3590_MONOMER or MetaCyc_GHCE_3690_MONOMER or MetaCyc_GHCE_3840_MONOMER

926. MNXR21669_i, EC 4.2.1.-
   H2O + 5-chloro-4-hydroxy-2-oxopentanoate <-> 5-chloro-5-deoxy-D-ribonate  (intracellular)
   Genes: MetaCyc_GHCE_4494_MONOMER

927. MNXR24190_i, EC 6.5.1.-
   a 3' half-tRNA molecule with a hydroxyl on its 5' end <-> a ligated tRNA  (intracellular)
   Genes: MetaCyc_GHCE_778_MONOMER

928. MNXR19655_i, EC 3.1.22.4
   DNA combined with exogenous DNA to form a recombinational junction <-> resolution of recombinational junction formation of two intact strands  (intracellular)
   Genes: MetaCyc_GHCE_2379_MONOMER or MetaCyc_GHCE_2838_MONOMER or MetaCyc_GHCE_3827_MONOMER

929. MNXR49336_i, EC 5.2.1.8
   peptidylproline (ω = 180) <-> peptidylproline (ω = 0)  (intracellular)
   Genes: MetaCyc_GHCE_994_MONOMER or MetaCyc_GHCE_1065_MONOMER or MetaCyc_GHCE_4224_MONOMER or MetaCyc_GHCE_4226_MONOMER or MetaCyc_GHCE_4252_MONOMER or MetaCyc_GHCE_4490_MONOMER

930. N-(6-aminohexanoyl)-6-aminohexanoate amidohydrolase (MNXR587_i), EC 3.5.1.46
   H2O + N-(6-aminohexanoyl)-6-aminohexanoic acid zwitterion <-> 2 6-aminohexanoic acid zwitterion  (intracellular)
   Genes: MetaCyc_GHCE_2967_MONOMER
   KEGG R00059

931. MNXR24195_i, EC 1.-.-.-
   2 H(+) + N-ethylmaleimide <-> N-ethylsuccinimide  (intracellular)
   Genes: MetaCyc_GHCE_4711_MONOMER or MetaCyc_GHCE_1950_MONOMER or MetaCyc_GHCE_2125_MONOMER

932. MNXR61951_i, EC 2.4.1.-
   H(+) + dTDP + alpha-D-FucNAc4-(1->4)-beta-D-ManNAcA-(1->4)-D-GlcNAc-undecaprenyl diphosphate <-> beta-D-ManNAcA-(1->4)-alpha-D-GlcNAc-1-diphospho-ditrans,octacis-undecaprenol + dTDP-4-acetamido-4,6-dideoxy-D-galactose  (intracellular)
   Genes: MetaCyc_GHCE_4477_MONOMER

933. MNXR22478_i, EC 3.2.1.1
   starch + H2O <-> a large-branched glucan  (intracellular)
   Genes: MetaCyc_GHCE_166_MONOMER or MetaCyc_GHCE_2929_MONOMER

934. MNXR61714_i, EC 3.2.1.55
   H2O + a (1->5)-α-L-arabinan oligosaccharide <-> beta-L-arabinofuranose  (intracellular)
   Genes: MetaCyc_GHCE_745_MONOMER

935. MNXR62778_i
   H(+) + H2O + N-methylmyosmine <-> H(+) + pseudooxynicotine  (intracellular)

936. MNXR63871_i
   ADP + single-stranded DNA + phosphate <-> a supercoiled duplex DNA + ATP  (intracellular)
   Genes: MetaCyc_GHCE_89_MONOMER or MetaCyc_GHCE_279_MONOMER or MetaCyc_GHCE_1586_MONOMER or MetaCyc_GHCE_4452_MONOMER

937. BIOMASS_REACTION
   glycine + L-tyrosine zwitterion + L-aspartate(1-) + L-lysinium(1+) + L-threonine zwitterion + L-isoleucine zwitterion + L-leucine zwitterion + L-valine zwitterion + L-argininium(1+) + L-asparagine zwitterion + glutamate(1-) + L-glutamine zwitterion + L-proline + L-histidine zwitterion + L-alanine zwitterion + L-serine + L-cysteine zwitterion + L-methionine zwitterion + L-phenylalanine + L-tryptophan zwitterion + AMP + GMP(3-) + CMP + UMP(2-) + dAMP + dGMP(2-) + dCMP(2-) + dTMP + glycogen + ATP -> ADP + phosphate + biomass  (biomass)

938. MNXR6708_i, EC 5.3.3.10
   (3E)-5-oxopent-3-ene-1,2,5-tricarboxylate <-> (3E)-5-oxopent-3-ene-1,2,5-tricarboxylate  (intracellular)
   Genes: MetaCyc_GHCE_572_MONOMER

939. MNXR5103_i, EC 2.7.1.89
   H(+) + thiamine(1+) monophosphate(2-) + ADP <-> ATP + thiamine(1+)  (intracellular)
   Genes: MetaCyc_GHCE_1746_MONOMER

940. MNXR19827_i, EC 3.4.11.-, 3.4.11.2, 3.4.21.-
   polypeptide <-> 2 polypeptide  (intracellular)
   Genes: MetaCyc_GHCE_1564_MONOMER

941. MNXR20341_i, EC 3.6.1.11
   H2O + long chain polyphosphate <-> long chain polyphosphate + phosphate  (intracellular)
   Genes: MetaCyc_GHCE_3365_MONOMER

942. MNXR20651_i, EC 2.7.4.1
   ATP + long chain polyphosphate <-> long chain polyphosphate + ADP  (intracellular)
   Genes: MetaCyc_GHCE_3364_MONOMER

943. MNXR63593_i, EC 1.11.1.7
   hydrogen peroxide + 2 Betanidin <-> betanidin quinone + 2 H2O + Betanidin  (intracellular)
   Genes: MetaCyc_GHCE_1663_MONOMER

944. MNXR20759_i, EC 5.3.2.5
   H(+) + 5-(methylsulfanyl)-2,3-dioxopentyl phosphate(2-) <-> 5-(methylsulfanyl)-2,3-dioxopentyl phosphate(2-)  (intracellular)
   Genes: MetaCyc_GHCE_1218_MONOMER